675806.3 (emmamglass/ProbioticsAndWomensHealth): Starch and sucrose metabolism
Organism: Vibrio mimicus MB451
15 reactions and 18 genes.
The model file names no subsystems; reactions are grouped by the subsystem or pathway that their identifiers have in BiGG, VMH, KEGG or MetaCyc, so a group may be only a fragment of its pathway.
Identifiers like now:GBF35_11770 are KEGG genes, often of other species, which seem to stand in for this genome's matching genes.

1. D-Glucoside glucohydrolase (rxn06403_c), EC 3.2.1.21
   D-Glucoside + H2O <=> D-Glucose + ROH  (cytosol)
   Genes: now:GBF35_11770 or noa:BKM31_32915

2. Alpha,Alpha-Trehalase (Vacuolar) (rxn30442_c), EC 3.2.1.28
   H2O + TRHL <=> 2 D-Glucose  (cytosol)
   Genes: fbt:D770_12530

3. Cellobiose Glucohydrolase (rxn33580_c), EC 3.2.1.21
   CELB + H2O <=> 2 beta-D-Glucose  (cytosol)
   Genes: now:GBF35_11770 or noa:BKM31_32915

4. Isomaltose 6-alpha-D-glucanohydrolase (rxn15233_c), EC 3.2.1.10
   Brachiose + H2O <=> beta-D-Glucose + ALPHA-D-GLUCOSE  (cytosol)
   Genes: acm:AciX9_0202

5. maltose glucohydrolase (rxn32595_c), EC 3.2.1.20
   Maltose + H2O <=> 2 ALPHA-D-GLUCOSE  (cytosol)
   Genes: mnr:ACZ75_18480

6. R06088 (rxn28256_c), EC 3.2.1.20, 3.2.1.26, 3.2.1.48
   H2O + Sucrose <=> FRUCTOSE + ALPHA-D-GLUCOSE  (cytosol)
   Genes: mnr:ACZ75_18480 or kpj:N559_3834

7. Alpha,Alpha-Trehalose-6-Phosphate Phosphoglucohydrolase (rxn15073_c), EC 3.2.1.122
   H2O + Trehalose 6-phosphate <=> ALPHA-D-GLUCOSE + 6-O-phosphonato-alpha-D-glucopyranose  (cytosol)
   Genes: vmi:AL543_13675

8. rxn11965 (rxn11965_c), EC 2.7.1.69
   TRHL + Protein N-pros-phosphohistidine <=> Trehalose 6-phosphate + Protein histidine  (cytosol)
   Genes: vmi:AL543_13670 or vmi:AL543_13955

9. Protein-N(pai)-phosphohistidine:sugar N(pai)-phosphotransferase (rxn15449_c), EC 2.7.1.69
   Maltose + Protein N-pros-phosphohistidine <=> maltose-6-phosphate + Protein histidine  (cytosol)
   Genes: vmi:AL543_13955

10. R06212 (rxn15604_c), EC 2.7.1.69
   Sucrose + Protein N-pros-phosphohistidine <=> 6-Phosphosucrose + Protein histidine  (cytosol)
   Genes: vmi:AL543_02880

11. Beta-Fructofuranosidase (rxn30018_c), EC 3.2.1.26
   6-Phosphosucrose + H2O <=> D-glucose-6-phosphate + D-Fructose  (cytosol)
   Genes: kpj:N559_3834

12. beta-D-Glucose 1-phosphate 1,6-phosphomutase (rxn01967_c), EC 5.4.2.6
   beta-D-Glucose 1-phosphate <=> beta-D-Glucose 6-phosphate  (cytosol)
   Genes: cbei:LF65_01915 or plen:EIM92_01740

13. 1,4-alpha-D-Glucan:orthophosphate alpha-D-glucosyltransferase (rxn31426_c), EC 2.4.1.1
   Amylose + Glucose-1-phosphate <=> Phosphate + Starch  (cytosol)
   Genes: vmi:AL543_01365 or vmi:AL543_01370 or theu:HPC62_18380

14. UDP glucuronic epimerase (rxn38824_c), EC 5.1.3.6
   UDPglucuronate <=> UDPgalacturonate  (cytosol)
   Genes: deo:CAY53_10930

15. Adenosine Diphosphate Glucose Pyrophosphorylase (rxn19776_c), EC 2.7.7.27
   ATP + Glucose-1-phosphate => ADPglucose + PPi  (cytosol)
   Genes: vmi:AL543_17935 or vmi:AL543_03565